Organism: Mus musculus
Category: Metabolic

Steps:
1. NADH + Dihydroxyacetone phosphate + Hydrogen Ion => NAD + Glycerol 3-phosphate; catalyst: Glycerol-3-phosphate dehydrogenase [NAD(+)], cytoplasmic (Gpd1)
2. Octanoyl-CoA + Glycerol 3-phosphate => Coenzyme A + LPA(8:0/0:0); catalyst: Glycerol-3-phosphate acyltransferase 1, mitochondrial (Gpam)
3. Transport: LPA(8:0/0:0) [Mitochondrial Outer Membrane] => LPA(8:0/0:0) [Endoplasmic Reticulum Membrane]
4. LPA(8:0/0:0) + Isohexadecanoyl-CoA => Coenzyme A + PA(8:0/i-16:0); catalyst: 1-acyl-sn-glycerol-3-phosphate acyltransferase beta (Agpat2)
5. Water + PA(8:0/i-16:0) => DG(8:0/i-16:0/0:0) + Phosphate; catalyst: Phosphatidate phosphatase LPIN1 (Lpin1)
6. DG(8:0/i-16:0/0:0) + Isoheptadecanoyl-CoA => Coenzyme A + TG(8:0/i-16:0/i-17:0); catalyst: Diacylglycerol O-acyltransferase 1 (Dgat1)

Linked pathways:
Glycolysis via Dihydroxyacetone phosphate

Proteins:
Diacylglycerol O-acyltransferase 1 (Dgat1, Q9Z2A7); Glycerol-3-phosphate acyltransferase 1, mitochondrial (Gpam, Q61586); Phosphatidate phosphatase LPIN1 (Lpin1, Q91ZP3); 1-acyl-sn-glycerol-3-phosphate acyltransferase beta (Agpat2, Q8K3K7); Glycerol-3-phosphate dehydrogenase [NAD(+)], cytoplasmic (Gpd1, P13707)

Metabolites:
Coenzyme A; DG(8:0/i-16:0/0:0); Dihydroxyacetone phosphate; Glycerol 3-phosphate; Hydrogen Ion; Isoheptadecanoyl-CoA; Isohexadecanoyl-CoA; LPA(8:0/0:0); NAD; NADH; Octanoyl-CoA; PA(8:0/i-16:0); Phosphate; TG(8:0/i-16:0/i-17:0); Water

Summary:
A triglyceride (TG, triacylglycerol, TAG, or triacylglyceride) is an ester derived from glycerol and three fatty acids. Triglycerides are the main constituents of body fat in humans and other animals, as well as vegetable fat. They are also present in the blood to enable the bidirectional transference of adipose fat and blood glucose from the liver, and are a major component of human skin oils (Wikipedia). De novo biosynthesis of triglycerides is also known as the phosphatidic acid pathway, and it is mainly associated with the liver and adipose tissue. All membrane-localized enzymes are coloured dark green in the image. First, dihydroxyacetone phosphate (or glycerone phosphate) from glycolysis is used by the cytosolic enzyme glycerol-3-phosphate dehydrogenase [NAD(+)] to synthesize sn-glycerol 3-phosphate. Second, the mitochondrial outer membrane enzyme glycerol-3-phosphate acyltransferase esterifies an acyl-group to the sn-1 position of sn-glycerol 3-phosphate to form 1-acyl-sn-glycerol 3-phosphate (lysophosphatidic acid or LPA). The next three steps are localized to the endoplasmic reticulum membrane. The enzyme 1-acyl-sn-glycerol-3-phosphate acyltransferase converts LPA into phosphatidic acid (1,2-diacyl-sn-glycerol 3-phosphate) by esterifying an acyl-group to the sn-2 position of the glycerol backbone. Next, magnesium-dependent phosphatidate phosphatase catalyzes the conversion of phosphatidic acid into diacylglycerol. Last, the enzyme diacylglycerol O-acyltransferase synthesizes triacylglycerol from diacylglycerol and a fatty acyl-CoA.

Pathway: De Novo Triacylglycerol Biosynthesis TG(8:0/i-16:0/i-17:0) (SMP0103020, PW104060)